Fatty acid metabolism - Meriones unguiculatus (Mongolian gerbil) (part 1 of 2)
KEGG pathway mun01212
Organism: Meriones unguiculatus (Mongolian gerbil) (Eukaryotes > Animals > Mammals > Rodents)
Derived from the reference map by orthology, which does not show that the pathway is active here.
Class: Pathway map

[Fatty acid biosynthesis, elongation (module M00083, complete in this genome)]
(1) Acetyl-[acyl-carrier protein] + Malonyl-[acyl-carrier protein] => Acetoacetyl-[acp]. Acetyl-[acyl-carrier protein] + Malonyl-[acyl-carrier protein] <=> Acetoacetyl-[acp] + CO2 + Acyl-carrier protein (R04355, EC 2.3.1.179, 2.3.1.85). Catalysed by fatty acid synthase, animal type: Fasn (110548829); 3-oxoacyl-[acyl-carrier-protein] synthase II: Oxsm (110555074).
(2) Acetoacetyl-[acp] => (3R)-3-Hydroxybutanoyl-[acyl-carrier protein]. (3R)-3-Hydroxybutanoyl-[acyl-carrier protein] + NADP+ <=> Acetoacetyl-[acp] + NADPH + H+ (R04533, EC 2.3.1.85, 1.1.1.-). Catalysed by fatty acid synthase, animal type: Fasn; carbonyl reductase 4 / 3-oxoacyl-[acyl-carrier protein] reductase beta subunit: Cbr4 (110563483).
(3) (3R)-3-Hydroxybutanoyl-[acyl-carrier protein] => But-2-enoyl-[acyl-carrier protein]. (3R)-3-Hydroxybutanoyl-[acyl-carrier protein] <=> But-2-enoyl-[acyl-carrier protein] + H2O (R04428, EC 2.3.1.85, 4.2.1.-). Catalysed by fatty acid synthase, animal type: Fasn; 3-hydroxyacyl-thioester dehydratase, animal type: Htd2 (110554624).
(4) But-2-enoyl-[acyl-carrier protein] => Butyryl-[acp]. Butyryl-[acp] + NADP+ <=> But-2-enoyl-[acyl-carrier protein] + NADPH + H+ (R04430, EC 2.3.1.85, 1.3.1.-). Catalysed by fatty acid synthase, animal type: Fasn; mitochondrial enoyl-[acyl-carrier protein] reductase / trans-2-enoyl-CoA reductase: Mecr (110561781).
(5) Butyryl-[acp] + Malonyl-[acyl-carrier protein] => 3-Oxohexanoyl-[acp]. Butyryl-[acp] + Malonyl-[acyl-carrier protein] <=> 3-Oxohexanoyl-[acp] + CO2 + Acyl-carrier protein (R04952, EC 2.3.1.179, 2.3.1.85). Catalysed by fatty acid synthase, animal type: Fasn; 3-oxoacyl-[acyl-carrier-protein] synthase II: Oxsm.
(6) 3-Oxohexanoyl-[acp] => (3R)-3-Hydroxyhexanoyl-[acyl-carrier protein]. (3R)-3-Hydroxyhexanoyl-[acyl-carrier protein] + NADP+ <=> 3-Oxohexanoyl-[acp] + NADPH + H+ (R04953, EC 2.3.1.85, 1.1.1.-). Catalysed by fatty acid synthase, animal type: Fasn; carbonyl reductase 4 / 3-oxoacyl-[acyl-carrier protein] reductase beta subunit: Cbr4.
(7) (3R)-3-Hydroxyhexanoyl-[acyl-carrier protein] => trans-Hex-2-enoyl-[acp]. (3R)-3-Hydroxyhexanoyl-[acyl-carrier protein] <=> trans-Hex-2-enoyl-[acp] + H2O (R04954, EC 2.3.1.85, 4.2.1.-). Catalysed by fatty acid synthase, animal type: Fasn; 3-hydroxyacyl-thioester dehydratase, animal type: Htd2.
(8) trans-Hex-2-enoyl-[acp] => Hexanoyl-[acp]. Hexanoyl-[acp] + NADP+ <=> trans-Hex-2-enoyl-[acp] + NADPH + H+ (R04956, EC 2.3.1.85, 1.3.1.-). Catalysed by fatty acid synthase, animal type: Fasn; mitochondrial enoyl-[acyl-carrier protein] reductase / trans-2-enoyl-CoA reductase: Mecr.
(9) Hexanoyl-[acp] + Malonyl-[acyl-carrier protein] => 3-Oxooctanoyl-[acp]. Hexanoyl-[acp] + Malonyl-[acyl-carrier protein] <=> 3-Oxooctanoyl-[acp] + CO2 + Acyl-carrier protein (R04957, EC 2.3.1.179, 2.3.1.85). Catalysed by fatty acid synthase, animal type: Fasn; 3-oxoacyl-[acyl-carrier-protein] synthase II: Oxsm.
(10) 3-Oxooctanoyl-[acp] => (3R)-3-Hydroxyoctanoyl-[acyl-carrier protein]. (3R)-3-Hydroxyoctanoyl-[acyl-carrier protein] + NADP+ <=> 3-Oxooctanoyl-[acp] + NADPH + H+ (R04536, EC 2.3.1.85, 1.1.1.-). Catalysed by fatty acid synthase, animal type: Fasn; carbonyl reductase 4 / 3-oxoacyl-[acyl-carrier protein] reductase beta subunit: Cbr4.
(11) (3R)-3-Hydroxyoctanoyl-[acyl-carrier protein] => trans-Oct-2-enoyl-[acp]. (3R)-3-Hydroxyoctanoyl-[acyl-carrier protein] <=> trans-Oct-2-enoyl-[acp] + H2O (R04537, EC 2.3.1.85, 4.2.1.-). Catalysed by fatty acid synthase, animal type: Fasn; 3-hydroxyacyl-thioester dehydratase, animal type: Htd2.
(12) trans-Oct-2-enoyl-[acp] => Octanoyl-[acp]. Octanoyl-[acp] + NADP+ <=> trans-Oct-2-enoyl-[acp] + NADPH + H+ (R04959, EC 2.3.1.85, 1.3.1.-). Catalysed by fatty acid synthase, animal type: Fasn; mitochondrial enoyl-[acyl-carrier protein] reductase / trans-2-enoyl-CoA reductase: Mecr.
(13) Octanoyl-[acp] + Malonyl-[acyl-carrier protein] => 3-Oxodecanoyl-[acp]. Octanoyl-[acp] + Malonyl-[acyl-carrier protein] <=> 3-Oxodecanoyl-[acp] + CO2 + Acyl-carrier protein (R04960, EC 2.3.1.179, 2.3.1.85). Catalysed by fatty acid synthase, animal type: Fasn; 3-oxoacyl-[acyl-carrier-protein] synthase II: Oxsm.
(14) 3-Oxodecanoyl-[acp] => (3R)-3-Hydroxydecanoyl-[acyl-carrier protein]. (3R)-3-Hydroxydecanoyl-[acyl-carrier protein] + NADP+ <=> 3-Oxodecanoyl-[acp] + NADPH (R04534, EC 2.3.1.85, 1.1.1.-). Catalysed by fatty acid synthase, animal type: Fasn; carbonyl reductase 4 / 3-oxoacyl-[acyl-carrier protein] reductase beta subunit: Cbr4.
(15) (3R)-3-Hydroxydecanoyl-[acyl-carrier protein] => trans-Dec-2-enoyl-[acp]. (3R)-3-Hydroxydecanoyl-[acyl-carrier protein] <=> trans-Dec-2-enoyl-[acp] + H2O (R04535, EC 2.3.1.85, 4.2.1.-). Catalysed by fatty acid synthase, animal type: Fasn; 3-hydroxyacyl-thioester dehydratase, animal type: Htd2.
(16) trans-Dec-2-enoyl-[acp] => Decanoyl-[acp]. Decanoyl-[acp] + NADP+ <=> trans-Dec-2-enoyl-[acp] + NADPH + H+ (R04962, EC 2.3.1.85, 1.3.1.-). Catalysed by fatty acid synthase, animal type: Fasn; mitochondrial enoyl-[acyl-carrier protein] reductase / trans-2-enoyl-CoA reductase: Mecr.
(17) Decanoyl-[acp] + Malonyl-[acyl-carrier protein] => 3-Oxododecanoyl-[acp]. Decanoyl-[acp] + Malonyl-[acyl-carrier protein] <=> 3-Oxododecanoyl-[acp] + CO2 + Acyl-carrier protein (R04963, EC 2.3.1.179, 2.3.1.85). Catalysed by fatty acid synthase, animal type: Fasn; 3-oxoacyl-[acyl-carrier-protein] synthase II: Oxsm.
(18) 3-Oxododecanoyl-[acp] => (3R)-3-Hydroxydodecanoyl-[acyl-carrier protein]. (3R)-3-Hydroxydodecanoyl-[acyl-carrier protein] + NADP+ <=> 3-Oxododecanoyl-[acp] + NADPH + H+ (R04964, EC 2.3.1.85, 1.1.1.-). Catalysed by fatty acid synthase, animal type: Fasn; carbonyl reductase 4 / 3-oxoacyl-[acyl-carrier protein] reductase beta subunit: Cbr4.
(19) (3R)-3-Hydroxydodecanoyl-[acyl-carrier protein] => trans-Dodec-2-enoyl-[acp]. (3R)-3-Hydroxydodecanoyl-[acyl-carrier protein] <=> trans-Dodec-2-enoyl-[acp] + H2O (R04965, EC 2.3.1.85, 4.2.1.-). Catalysed by fatty acid synthase, animal type: Fasn; 3-hydroxyacyl-thioester dehydratase, animal type: Htd2.
(20) trans-Dodec-2-enoyl-[acp] => Dodecanoyl-[acyl-carrier protein]. Dodecanoyl-[acyl-carrier protein] + NADP+ <=> trans-Dodec-2-enoyl-[acp] + NADPH + H+ (R04725, EC 2.3.1.85, 1.3.1.-). Catalysed by fatty acid synthase, animal type: Fasn; mitochondrial enoyl-[acyl-carrier protein] reductase / trans-2-enoyl-CoA reductase: Mecr.
(21) Dodecanoyl-[acyl-carrier protein] + Malonyl-[acyl-carrier protein] => 3-Oxotetradecanoyl-[acp]. Dodecanoyl-[acyl-carrier protein] + Malonyl-[acyl-carrier protein] <=> 3-Oxotetradecanoyl-[acp] + CO2 + Acyl-carrier protein (R04726, EC 2.3.1.179, 2.3.1.85). Catalysed by fatty acid synthase, animal type: Fasn; 3-oxoacyl-[acyl-carrier-protein] synthase II: Oxsm.
(22) 3-Oxotetradecanoyl-[acp] => (3R)-3-Hydroxytetradecanoyl-[acyl-carrier protein]. (3R)-3-Hydroxytetradecanoyl-[acyl-carrier protein] + NADP+ <=> 3-Oxotetradecanoyl-[acp] + NADPH + H+ (R04566, EC 2.3.1.85, 1.1.1.-). Catalysed by fatty acid synthase, animal type: Fasn; carbonyl reductase 4 / 3-oxoacyl-[acyl-carrier protein] reductase beta subunit: Cbr4.
(23) (3R)-3-Hydroxytetradecanoyl-[acyl-carrier protein] => trans-Tetradec-2-enoyl-[acp]. (3R)-3-Hydroxytetradecanoyl-[acyl-carrier protein] <=> trans-Tetradec-2-enoyl-[acp] + H2O (R04568, EC 2.3.1.85, 4.2.1.-). Catalysed by fatty acid synthase, animal type: Fasn; 3-hydroxyacyl-thioester dehydratase, animal type: Htd2.
(24) trans-Tetradec-2-enoyl-[acp] => Tetradecanoyl-[acp]. Tetradecanoyl-[acp] + NADP+ <=> trans-Tetradec-2-enoyl-[acp] + NADPH + H+ (R04967, EC 2.3.1.85, 1.3.1.-). Catalysed by fatty acid synthase, animal type: Fasn; mitochondrial enoyl-[acyl-carrier protein] reductase / trans-2-enoyl-CoA reductase: Mecr.
(25) Tetradecanoyl-[acp] + Malonyl-[acyl-carrier protein] => 3-Oxohexadecanoyl-[acp]. Tetradecanoyl-[acp] + Malonyl-[acyl-carrier protein] <=> 3-Oxohexadecanoyl-[acp] + CO2 + Acyl-carrier protein (R04968, EC 2.3.1.179, 2.3.1.85). Catalysed by fatty acid synthase, animal type: Fasn; 3-oxoacyl-[acyl-carrier-protein] synthase II: Oxsm.
(26) 3-Oxohexadecanoyl-[acp] => (3R)-3-Hydroxypalmitoyl-[acyl-carrier protein]. (3R)-3-Hydroxypalmitoyl-[acyl-carrier protein] + NADP+ <=> 3-Oxohexadecanoyl-[acp] + NADPH + H+ (R04543, EC 2.3.1.85, 1.1.1.-). Catalysed by fatty acid synthase, animal type: Fasn; carbonyl reductase 4 / 3-oxoacyl-[acyl-carrier protein] reductase beta subunit: Cbr4.
(27) (3R)-3-Hydroxypalmitoyl-[acyl-carrier protein] => trans-Hexadec-2-enoyl-[acp]. (3R)-3-Hydroxypalmitoyl-[acyl-carrier protein] <=> trans-Hexadec-2-enoyl-[acp] + H2O (R04544, EC 2.3.1.85, 4.2.1.-). Catalysed by fatty acid synthase, animal type: Fasn; 3-hydroxyacyl-thioester dehydratase, animal type: Htd2.
(28) trans-Hexadec-2-enoyl-[acp] => Hexadecanoyl-[acp]. Hexadecanoyl-[acp] + NADP+ <=> trans-Hexadec-2-enoyl-[acp] + NADPH + H+ (R04970, EC 2.3.1.85, 1.3.1.-). Catalysed by fatty acid synthase, animal type: Fasn; mitochondrial enoyl-[acyl-carrier protein] reductase / trans-2-enoyl-CoA reductase: Mecr.

[beta-Oxidation (module M00087, complete in this genome)]
(1) Palmitoyl-CoA => trans-Hexadec-2-enoyl-CoA. Palmitoyl-CoA + FAD <=> trans-Hexadec-2-enoyl-CoA + FADH2 (R01279, EC 1.3.3.6, 1.3.8.7, 1.3.8.8, 1.3.8.9). Catalysed by acyl-CoA oxidase: Acox1 (110548021), Acox3 (110559473); acyl-CoA dehydrogenase: Acadm (110552859); long-chain-acyl-CoA dehydrogenase: Acadl (110560007); very long chain acyl-CoA dehydrogenase: Acadvl (110555097).
(2) trans-Hexadec-2-enoyl-CoA <=> (S)-3-Hydroxyhexadecanoyl-CoA. (S)-3-Hydroxyhexadecanoyl-CoA <=> trans-Hexadec-2-enoyl-CoA + H2O (R04738, EC 4.2.1.17). Catalysed by enoyl-CoA hydratase: Echs1 (110549035); enoyl-CoA hydratase / 3-hydroxyacyl-CoA dehydrogenase / 3,2-trans-enoyl-CoA isomerase: Ehhadh (110561900); enoyl-CoA hydratase / long-chain 3-hydroxyacyl-CoA dehydrogenase: Hadha (110547680).
(3) (S)-3-Hydroxyhexadecanoyl-CoA <=> 3-Oxopalmitoyl-CoA. (S)-3-Hydroxyhexadecanoyl-CoA + NAD+ <=> 3-Oxopalmitoyl-CoA + NADH + H+ (R04737, EC 1.1.1.211, 1.1.1.35). Catalysed by 3-hydroxyacyl-CoA dehydrogenase: Hadh (110553441); enoyl-CoA hydratase / 3-hydroxyacyl-CoA dehydrogenase / 3,2-trans-enoyl-CoA isomerase: Ehhadh; enoyl-CoA hydratase / long-chain 3-hydroxyacyl-CoA dehydrogenase: Hadha.
(4) 3-Oxopalmitoyl-CoA <=> Tetradecanoyl-CoA + Acetyl-CoA. Tetradecanoyl-CoA + Acetyl-CoA <=> CoA + 3-Oxopalmitoyl-CoA (R03991, EC 2.3.1.16). Catalysed by acetyl-CoA acyltransferase 2: Acaa2 (110561488); acetyl-CoA acyltransferase: Hadhb (110547681); acetyl-CoA acyltransferase 1: 110555052, 110555058.
(5) Tetradecanoyl-CoA => trans-Tetradec-2-enoyl-CoA. Tetradecanoyl-CoA + FAD <=> trans-Tetradec-2-enoyl-CoA + FADH2 (R03990, EC 1.3.3.6, 1.3.8.7, 1.3.8.8, 1.3.8.9). Catalysed by acyl-CoA oxidase: Acox1, Acox3; acyl-CoA dehydrogenase: Acadm; long-chain-acyl-CoA dehydrogenase: Acadl; very long chain acyl-CoA dehydrogenase: Acadvl.
(6) trans-Tetradec-2-enoyl-CoA <=> (S)-3-Hydroxytetradecanoyl-CoA. (S)-3-Hydroxytetradecanoyl-CoA <=> trans-Tetradec-2-enoyl-CoA + H2O (R04740, EC 4.2.1.17). Catalysed by enoyl-CoA hydratase: Echs1; enoyl-CoA hydratase / 3-hydroxyacyl-CoA dehydrogenase / 3,2-trans-enoyl-CoA isomerase: Ehhadh; enoyl-CoA hydratase / long-chain 3-hydroxyacyl-CoA dehydrogenase: Hadha.
(7) (S)-3-Hydroxytetradecanoyl-CoA <=> 3-Oxotetradecanoyl-CoA. (S)-3-Hydroxytetradecanoyl-CoA + NAD+ <=> 3-Oxotetradecanoyl-CoA + NADH (R04739, EC 1.1.1.211, 1.1.1.35). Catalysed by 3-hydroxyacyl-CoA dehydrogenase: Hadh; enoyl-CoA hydratase / 3-hydroxyacyl-CoA dehydrogenase / 3,2-trans-enoyl-CoA isomerase: Ehhadh; enoyl-CoA hydratase / long-chain 3-hydroxyacyl-CoA dehydrogenase: Hadha.
(8) 3-Oxotetradecanoyl-CoA <=> Lauroyl-CoA + Acetyl-CoA. Lauroyl-CoA + Acetyl-CoA <=> CoA + 3-Oxotetradecanoyl-CoA (R03858, EC 2.3.1.16). Catalysed by acetyl-CoA acyltransferase 2: Acaa2; acetyl-CoA acyltransferase: Hadhb; acetyl-CoA acyltransferase 1: 110555052, 110555058.
(9) Lauroyl-CoA => 2-trans-Dodecenoyl-CoA. Lauroyl-CoA + FAD <=> 2-trans-Dodecenoyl-CoA + FADH2 (R03857, EC 1.3.3.6, 1.3.8.7, 1.3.8.8). Catalysed by acyl-CoA oxidase: Acox1, Acox3; acyl-CoA dehydrogenase: Acadm; long-chain-acyl-CoA dehydrogenase: Acadl.
(10) 2-trans-Dodecenoyl-CoA <=> (S)-3-Hydroxydodecanoyl-CoA. (S)-3-Hydroxydodecanoyl-CoA <=> 2-trans-Dodecenoyl-CoA + H2O (R04170, EC 4.2.1.17). Catalysed by enoyl-CoA hydratase: Echs1; enoyl-CoA hydratase / 3-hydroxyacyl-CoA dehydrogenase / 3,2-trans-enoyl-CoA isomerase: Ehhadh; enoyl-CoA hydratase / long-chain 3-hydroxyacyl-CoA dehydrogenase: Hadha.
(11) (S)-3-Hydroxydodecanoyl-CoA <=> 3-Oxododecanoyl-CoA. (S)-3-Hydroxydodecanoyl-CoA + NAD+ <=> 3-Oxododecanoyl-CoA + NADH + H+ (R04741, EC 1.1.1.211, 1.1.1.35). Catalysed by 3-hydroxyacyl-CoA dehydrogenase: Hadh; enoyl-CoA hydratase / 3-hydroxyacyl-CoA dehydrogenase / 3,2-trans-enoyl-CoA isomerase: Ehhadh; enoyl-CoA hydratase / long-chain 3-hydroxyacyl-CoA dehydrogenase: Hadha.
(12) 3-Oxododecanoyl-CoA <=> Decanoyl-CoA + Acetyl-CoA. Decanoyl-CoA + Acetyl-CoA <=> CoA + 3-Oxododecanoyl-CoA (R04742, EC 2.3.1.16). Catalysed by acetyl-CoA acyltransferase 2: Acaa2; acetyl-CoA acyltransferase: Hadhb; acetyl-CoA acyltransferase 1: 110555052, 110555058.
(13) Decanoyl-CoA => trans-Dec-2-enoyl-CoA. Decanoyl-CoA + FAD <=> trans-Dec-2-enoyl-CoA + FADH2 (R04754, EC 1.3.3.6, 1.3.8.7, 1.3.8.8). Catalysed by acyl-CoA oxidase: Acox1, Acox3; acyl-CoA dehydrogenase: Acadm; long-chain-acyl-CoA dehydrogenase: Acadl.
(14) trans-Dec-2-enoyl-CoA <=> (S)-Hydroxydecanoyl-CoA. (S)-Hydroxydecanoyl-CoA <=> trans-Dec-2-enoyl-CoA + H2O (R04744, EC 4.2.1.17). Catalysed by enoyl-CoA hydratase: Echs1; enoyl-CoA hydratase / 3-hydroxyacyl-CoA dehydrogenase / 3,2-trans-enoyl-CoA isomerase: Ehhadh; enoyl-CoA hydratase / long-chain 3-hydroxyacyl-CoA dehydrogenase: Hadha.
(15) (S)-Hydroxydecanoyl-CoA <=> 3-Oxodecanoyl-CoA. (S)-Hydroxydecanoyl-CoA + NAD+ <=> 3-Oxodecanoyl-CoA + NADH + H+ (R04743, EC 1.1.1.211, 1.1.1.35). Catalysed by 3-hydroxyacyl-CoA dehydrogenase: Hadh; enoyl-CoA hydratase / 3-hydroxyacyl-CoA dehydrogenase / 3,2-trans-enoyl-CoA isomerase: Ehhadh; enoyl-CoA hydratase / long-chain 3-hydroxyacyl-CoA dehydrogenase: Hadha.
(16) 3-Oxodecanoyl-CoA <=> Octanoyl-CoA + Acetyl-CoA. Octanoyl-CoA + Acetyl-CoA <=> CoA + 3-Oxodecanoyl-CoA (R03778, EC 2.3.1.16). Catalysed by acetyl-CoA acyltransferase 2: Acaa2; acetyl-CoA acyltransferase: Hadhb; acetyl-CoA acyltransferase 1: 110555052, 110555058.
(17) Octanoyl-CoA => trans-Oct-2-enoyl-CoA. Octanoyl-CoA + FAD <=> trans-Oct-2-enoyl-CoA + FADH2 (R03777, EC 1.3.3.6, 1.3.8.7, 1.3.8.8). Catalysed by acyl-CoA oxidase: Acox1, Acox3; acyl-CoA dehydrogenase: Acadm; long-chain-acyl-CoA dehydrogenase: Acadl.
(18) trans-Oct-2-enoyl-CoA <=> (S)-3-Hydroxyoctanoyl-CoA. (S)-3-Hydroxyoctanoyl-CoA <=> trans-Oct-2-enoyl-CoA + H2O (R04746, EC 4.2.1.17). Catalysed by enoyl-CoA hydratase: Echs1; enoyl-CoA hydratase / 3-hydroxyacyl-CoA dehydrogenase / 3,2-trans-enoyl-CoA isomerase: Ehhadh; enoyl-CoA hydratase / long-chain 3-hydroxyacyl-CoA dehydrogenase: Hadha.
(19) (S)-3-Hydroxyoctanoyl-CoA <=> 3-Oxooctanoyl-CoA. (S)-3-Hydroxyoctanoyl-CoA + NAD+ <=> 3-Oxooctanoyl-CoA + NADH + H+ (R04745, EC 1.1.1.211, 1.1.1.35). Catalysed by 3-hydroxyacyl-CoA dehydrogenase: Hadh; enoyl-CoA hydratase / 3-hydroxyacyl-CoA dehydrogenase / 3,2-trans-enoyl-CoA isomerase: Ehhadh; enoyl-CoA hydratase / long-chain 3-hydroxyacyl-CoA dehydrogenase: Hadha.
(20) 3-Oxooctanoyl-CoA <=> Hexanoyl-CoA + Acetyl-CoA. Hexanoyl-CoA + Acetyl-CoA <=> CoA + 3-Oxooctanoyl-CoA (R04747, EC 2.3.1.16). Catalysed by acetyl-CoA acyltransferase 2: Acaa2; acetyl-CoA acyltransferase: Hadhb; acetyl-CoA acyltransferase 1: 110555052, 110555058.
(21) Hexanoyl-CoA => trans-Hex-2-enoyl-CoA. Hexanoyl-CoA + FAD <=> trans-Hex-2-enoyl-CoA + FADH2 (R04751, EC 1.3.3.6, 1.3.8.1, 1.3.8.5, 1.3.8.7, 1.3.8.8). Catalysed by acyl-CoA oxidase: Acox1, Acox3; butyryl-CoA dehydrogenase: Acads (110545603); acyl-CoA dehydrogenase: Acadm; long-chain-acyl-CoA dehydrogenase: Acadl; short-chain 2-methylacyl-CoA dehydrogenase: Acadsb (110564692).
(22) trans-Hex-2-enoyl-CoA <=> (S)-Hydroxyhexanoyl-CoA. (S)-Hydroxyhexanoyl-CoA <=> trans-Hex-2-enoyl-CoA + H2O (R04749, EC 4.2.1.17). Catalysed by enoyl-CoA hydratase: Echs1; enoyl-CoA hydratase / 3-hydroxyacyl-CoA dehydrogenase / 3,2-trans-enoyl-CoA isomerase: Ehhadh; enoyl-CoA hydratase / long-chain 3-hydroxyacyl-CoA dehydrogenase: Hadha.
(23) (S)-Hydroxyhexanoyl-CoA <=> 3-Oxohexanoyl-CoA. (S)-Hydroxyhexanoyl-CoA + NAD+ <=> 3-Oxohexanoyl-CoA + NADH + H+ (R04748, EC 1.1.1.211, 1.1.1.35). Catalysed by 3-hydroxyacyl-CoA dehydrogenase: Hadh; enoyl-CoA hydratase / 3-hydroxyacyl-CoA dehydrogenase / 3,2-trans-enoyl-CoA isomerase: Ehhadh; enoyl-CoA hydratase / long-chain 3-hydroxyacyl-CoA dehydrogenase: Hadha.
(24) 3-Oxohexanoyl-CoA <=> Butanoyl-CoA + Acetyl-CoA. Acetyl-CoA + Butanoyl-CoA <=> CoA + 3-Oxohexanoyl-CoA (R01177, EC 2.3.1.16, 2.3.1.9). Catalysed by acetyl-CoA C-acetyltransferase: Acat2 (110547890), Acat1 (110549483); acetyl-CoA acyltransferase 2: Acaa2; acetyl-CoA acyltransferase: Hadhb; acetyl-CoA acyltransferase 1: 110555052, 110555058.
